Citrate cycle in Leuconostoc mesenteroides subsp. mesenteroides ATCC 8293
Subsystem of Koduru2022 - Leuconostoc mesenteroides subsp. mesenteroides ATCC 8293 (saranicolesousa/Project), a genome-scale metabolic model of Leuconostoc mesenteroides subsp. mesenteroides ATCC 8293. It holds 5 reactions and 5 genes.

- L-Malate + NADP+ ⇌ H+ + NADPH + Oxaloacetate in the cytoplasm. malate dehydrogenase (EC 1.1.99.16), encoded by LEUM_RS04905.
- L-Malate + NAD+ ⇌ H+ + NADH + Oxaloacetate in the cytoplasm. malate dehydrogenase (EC 1.1.1.37), encoded by LEUM_RS00385 or LEUM_RS04905.
- Isocitrate + NADP+ → 2-Oxoglutarate + CO2 + NADPH in the cytoplasm. isocitrate dehydrogenase (NADP) (EC 1.1.1.42), encoded by leuB [LEUM_RS09885].
- 2-Oxoglutarate + CoA + NAD+ ⇌ CO2 + NADH + Succinyl-CoA in the cytoplasm. 2-Oxoglutarate dehydrogenase complex (EC 1.8.1.4), encoded by lpdA [LEUM_RS03605].
- FAD + Succinate ⇌ FADH2 + Fumarate in the cytoplasm. Succinate dehydrogenase (EC 1.3.99.1), encoded by LEUM_RS04265.

Genes: LEUM_RS04905, LEUM_RS00385, leuB, lpdA, LEUM_RS04265